One subsystem of 1124 (emmaatlls/git_repository_emma), a genome-scale metabolic model of an organism or community that the file does not name: 14 reactions and 21 genes.
The model file names no subsystems; reactions are grouped by the subsystem or pathway that their identifiers have in BiGG, VMH, KEGG or MetaCyc, so a group may be only a fragment of its pathway.

1. CoA:apo-[acyl-carrier-protein] pantetheinephosphotransferase, cytosol, EC 2.7.8.7
   Apoprotein + CoA → Acyl carrier protein + Adenosine 3',5'-bisphosphate  (cytosol)
   Genes: NDLJNA_02136
   MetaNetX MNXR95403

2. ATP:GTP 3'-diphosphotransferase, EC 2.7.6.5
   ATP + GTP → AMP + Guanosine 3'-diphosphate 5'-triphosphate + H+  (cytosol)
   Genes: NDLJNA_00968 or NDLJNA_01068
   Rhea 22088, 22089; KEGG R00429; MetaNetX MNXR100457

3. Nucleotide phosphatase
   Nicotinate D-ribonucleoside + Phosphate ⇌ Nicotinate + Alpha-D-Ribose 1-phosphate + H+  (cytosol)

4. Pantothenate synthase
   Beta-Alanine + ATP + (R)-Pantoate → AMP + (R)-Pantothenate + Diphosphate + H+  (cytosol)
   Genes: NDLJNA_02421

5. Riboflavin synthase
   4-(1-D-Ribitylamino)-5-aminouracil + 3,4-dihydroxy-2-butanone 4-phosphate → 6,7-Dimethyl-8-(1-D-ribityl)lumazine + 2 H2O + Phosphate  (cytosol)
   Genes: NDLJNA_03090

6. Staphyloferrin A Mediated Iron Acquisition
   Fe2+ + Staphyloferrin A ⇌ Iron bound extracellular staphyloferrin A  (extracellular space)
   Genes: NDLJNA_03194

7. Staphyloferrin B Mediated Iron Acquisition
   Fe2+ + Staphyloferrin B ⇌ Iron bound extracellular staphyloferrin B  (extracellular space)
   Genes: NDLJNA_03194

8. Superoxide dismutase
   2 Superoxide anion + 2 H+ → Hydrogen peroxide + O2  (cytosol)
   Genes: NDLJNA_00577 or NDLJNA_02145

9. O-succinylbenzoate-CoA ligase
   ATP + CoA + O-Succinylbenzoate → AMP + Diphosphate + O-Succinylbenzoyl-CoA  (cytosol)
   Genes: NDLJNA_03574

10. Hydrogen peroxide reductase (thioredoxin), EC 1.11.1.15, 1.11.1.16
   Hydrogen peroxide + Reduced thioredoxin → 2 H2O + Oxidized thioredoxin  (cytosol)
   Genes: NDLJNA_00767 or NDLJNA_01163 or NDLJNA_01653 or NDLJNA_01947 or NDLJNA_03688 or NDLJNA_04392 or (NDLJNA_00247 and NDLJNA_03019) or (NDLJNA_00767 and NDLJNA_01653) or (NDLJNA_00767 and NDLJNA_01947) or (NDLJNA_01076 and NDLJNA_01653) or (NDLJNA_01076 and NDLJNA_01947) or (NDLJNA_01653 and NDLJNA_03019) or (NDLJNA_01947 and NDLJNA_03019)
   MetaNetX MNXR104815

11. Thiazole phosphate synthesis
   ATP + L-Cysteine + 1-deoxy-D-xylulose 5-phosphate + L-Tyrosine → 4-Hydroxy-benzyl alcohol + 4-Methyl-5-(2-phosphoethyl)-thiazole + L-Alanine + AMP + CO2 + H2O + Diphosphate + H+  (cytosol)
   Genes: NDLJNA_00663

12. Glycine-cleavage complex
   GcvH N6-(lipoyl)lysine + Glycine + H+ → CO2 + S-Aminomethyldihydrolipoylprotein (gcvH)  (cytosol)
   Genes: NDLJNA_01619

13. Glycine cleavage complex
   S-Aminomethyldihydrolipoylprotein (gcvH) + 5,6,7,8-Tetrahydrofolate → Dihydrolipolprotein (gcvH) + 5,10-Methylenetetrahydrofolate + Ammonium  (cytosol)
   Genes: NDLJNA_00610 and NDLJNA_01619

14. Glycine-cleavage complex
   Dihydrolipolprotein (gcvH) + NAD+ ⇌ GcvH N6-(lipoyl)lysine + H+ + NADH  (cytosol)
   Genes: NDLJNA_01619

Genes: NDLJNA_02136, NDLJNA_01619, NDLJNA_00610, NDLJNA_00968, NDLJNA_01068, NDLJNA_02421, NDLJNA_03090, NDLJNA_03194, NDLJNA_00577, NDLJNA_02145, NDLJNA_03574, NDLJNA_00767, NDLJNA_01163, NDLJNA_01653, NDLJNA_01947, NDLJNA_03688, NDLJNA_04392, NDLJNA_00247, NDLJNA_03019, NDLJNA_01076, NDLJNA_00663

Subsystem: Cofactor and Prosthetic Group Metabolism